De Novo Triacylglycerol Biosynthesis TG(14:1(9Z)/20:3(8Z,11Z,14Z)/20:5(5Z,8Z,11Z,14Z,17Z)) (SMP0088668, PW089687)

Organism: Rattus norvegicus
Category: Metabolic

Description
A triglyceride (TG, triacylglycerol, TAG, or triacylglyceride) is an ester derived from glycerol and three fatty acids. Triglycerides are the main constituents of body fat in humans and other animals, as well as vegetable fat. They are also present in the blood to enable the bidirectional transference of adipose fat and blood glucose from the liver, and are a major component of human skin oils (Wikipedia). De novo biosynthesis of triglycerides is also known as the phosphatidic acid pathway, and it is mainly associated with the liver and adipose tissue. All membrane-localized enzymes are coloured dark green in the image. First, dihydroxyacetone phosphate (or glycerone phosphate) from glycolysis is used by the cytosolic enzyme glycerol-3-phosphate dehydrogenase [NAD(+)] to synthesize sn-glycerol 3-phosphate. Second, the mitochondrial outer membrane enzyme glycerol-3-phosphate acyltransferase esterifies an acyl-group to the sn-1 position of sn-glycerol 3-phosphate to form 1-acyl-sn-glycerol 3-phosphate (lysophosphatidic acid or LPA). The next three steps are localized to the endoplasmic reticulum membrane. The enzyme 1-acyl-sn-glycerol-3-phosphate acyltransferase converts LPA into phosphatidic acid (1,2-diacyl-sn-glycerol 3-phosphate) by esterifying an acyl-group to the sn-2 position of the glycerol backbone. Next, magnesium-dependent phosphatidate phosphatase catalyzes the conversion of phosphatidic acid into diacylglycerol. Last, the enzyme diacylglycerol O-acyltransferase synthesizes triacylglycerol from diacylglycerol and a fatty acyl-CoA.

Reactions
1. NADH + Dihydroxyacetone phosphate + Hydrogen Ion => NAD + Glycerol 3-phosphate; catalysed by Glycerol-3-phosphate dehydrogenase [NAD(+)], cytoplasmic (Gpd1l)
2. Myristoleoyl-CoA + Glycerol 3-phosphate => Coenzyme A + LPA(14:1(9Z)/0:0); catalysed by Glycerol-3-phosphate acyltransferase 2, mitochondrial (Gpat2)
3. Transport: LPA(14:1(9Z)/0:0) [Mitochondrial Outer Membrane] => LPA(14:1(9Z)/0:0) [Endoplasmic Reticulum Membrane]
4. Dihomo-gamma-Linolenoyl-CoA + LPA(14:1(9Z)/0:0) => Coenzyme A + PA(14:1(9Z)/20:3(8Z,11Z,14Z)); catalysed by 1-acylglycerol-3-phosphate O-acyltransferase 1
5. PA(14:1(9Z)/20:3(8Z,11Z,14Z)) + Water => DG(14:1(9Z)/20:3(8Z,11Z,14Z)/0:0) + Phosphate; catalysed by Lipin 2
6. DG(14:1(9Z)/20:3(8Z,11Z,14Z)/0:0) + Eicosapentaenoyl-CoA => Coenzyme A + TG(14:1(9Z)/20:3(8Z,11Z,14Z)/20:5(5Z,8Z,11Z,14Z,17Z)); catalysed by Diacylglycerol O-acyltransferase (Dgat1)

Linked pathways
Glycolysis via Dihydroxyacetone phosphate

Proteins
Glycerol-3-phosphate dehydrogenase [NAD(+)] (Gpd1l, D3ZAP9); Glycerol-3-phosphate acyltransferase 2, mitochondrial (Gpat2, D3ZI76); 1-acylglycerol-3-phosphate O-acyltransferase 1; Lipin 2; Diacylglycerol O-acyltransferase 1 (Dgat1, Q9ERM3)

Metabolites
Coenzyme A; DG(14:1(9Z)/20:3(8Z,11Z,14Z)/0:0); Dihomo-gamma-Linolenoyl-CoA; Dihydroxyacetone phosphate; Eicosapentaenoyl-CoA; Glycerol 3-phosphate; Hydrogen Ion; LPA(14:1(9Z)/0:0); Myristoleoyl-CoA; NAD; NADH; PA(14:1(9Z)/20:3(8Z,11Z,14Z)); Phosphate; TG(14:1(9Z)/20:3(8Z,11Z,14Z)/20:5(5Z,8Z,11Z,14Z,17Z)); Water